Folate biosynthesis in Streptococcus suis D9
Subsystem of Path2Models BMID000000142756, a genome-scale metabolic model of Streptococcus suis D9. It holds 17 reactions and 7 genes.
The model assigns no subsystems; reactions are grouped by the KEGG pathway of their KEGG reaction, so a group may be only a fragment of its pathway. Arrows are two-way because the pipeline did not curate directions.

reaction | equation | compartment | EC | gene rule | PMID
MNXR14999_i: dihydrofolate:NAD+ oxidoreductase | H(+) + NADH(2-) + folate <=> dihydrofolate(2-) + NAD(+) | intracellular | 1.5.1.3 | SSUD9_0984 | -
MNXR14705_i: 5,6,7,8-tetrahydrofolate:NAD+ oxidoreductase | H(+) + NADH(2-) + dihydrofolate(2-) <=> (6S)-5,6,7,8-tetrahydrofolate + NAD(+) | intracellular | 1.5.1.3 | SSUD9_0984 | -
MNXR14706_i: 5,6,7,8-tetrahydrofolate:NAD+ oxidoreductase | 2 H(+) + 2 NADH(2-) + folate <=> (6S)-5,6,7,8-tetrahydrofolate + 2 NAD(+) | intracellular | 1.5.1.3 | SSUD9_0984 | -
MNXR1561_i: 5,6,7,8-tetrahydrofolate:NADP+ oxidoreductase | H(+) + dihydrofolate(2-) + NADPH <=> NADP(+) + (6S)-5,6,7,8-tetrahydrofolate | intracellular | 1.5.1.3 | SSUD9_0984 | -
MNXR2269_i: dihydrofolate:NADP+ oxidoreductase | H(+) + NADPH + folate <=> dihydrofolate(2-) + NADP(+) | intracellular | 1.5.1.3 | SSUD9_0984 | -
MNXR32670_i: 7,8-dihydropteroate:L-glutamate ligase (ADP-forming) | H(+) + dihydrofolate(2-) + ADP + phosphate <=> ATP + L-glutamate + 7,8-dihydropteroate | intracellular | 6.3.2.12, 6.3.2.17 | SSUD9_0059 or SSUD9_0145 | -
MNXR55231_i: 2-amino-4-hydroxy-6-hydroxymethyl-7,8-dihydropteridine-diphosphate:4-aminobenzoate 2-amino-4-hydroxydihydropteridine-6-methenyltransferase | 2-Amino-4-hydroxy-6-hydroxymethyl-7,8-dihydropteridine diphosphate + 4-aminobenzoate <=> diphosphate(3-) + 7,8-dihydropteroate | intracellular | 2.5.1.15 | SSUD9_1309 | -
MNXR1587_i: 2-amino-4-hydroxy-6-hydroxymethyl-7,8-dihydropteridine:4-aminobenzoate 2-amino-4-hydroxydihydropteridine-6-methenyltransferase | H2O + 7,8-dihydropteroate <=> 4-aminobenzoate + 2-amino-6-(hydroxymethyl)-7,8-dihydropteridin-4-ol | intracellular | 2.5.1.15 | SSUD9_1309 | -
MNXR55638_i: ATP:2-amino-4-hydroxy-6-hydroxymethyl-7,8-dihydropteridine 6'-pyrophosphotransferase | H(+) + 2-Amino-4-hydroxy-6-hydroxymethyl-7,8-dihydropteridine diphosphate + AMP <=> ATP + 2-amino-6-(hydroxymethyl)-7,8-dihydropteridin-4-ol | intracellular | 2.7.6.3 | SSUD9_1307 | -
MNXR1567_i: 2-amino-4-hydroxy-6-(D-erythro-1,2,3-trihydroxypropyl)-7,8-dihydropteridine glycolaldehyde-lyase | 7,8-dihydroneopterin <=> glycolaldehyde + 2-amino-6-(hydroxymethyl)-7,8-dihydropteridin-4-ol | intracellular | 4.1.2.25 | SSUD9_1308 | -
MNXR36005_i: Tetrahydrofolyl-[Glu](n):L-glutamate gamma-ligase (ADP-forming) | Tetrahydrofolyl-[Glu](n) + ATP + L-glutamate <=> Tetrahydrofolyl-[Glu](n) + ADP + phosphate | intracellular | 6.3.2.17 | SSUD9_0059 or SSUD9_0145 | -
MNXR55940_i: Tetrahydrofolate:L-glutamate gamma-ligase (ADP-forming) | ATP + (6S)-5,6,7,8-tetrahydrofolate + L-glutamate <=> a tetrahydrofolate-glutamate + ADP + phosphate | intracellular | 6.3.2.17 | SSUD9_0059 or SSUD9_0145 | -
MNXR14707_i: 5,6,7,8-tetrahydrofolate:NADP+ oxidoreductase | 2 H(+) + 2 NADPH + folate <=> 2 NADP(+) + (6S)-5,6,7,8-tetrahydrofolate | intracellular | 1.5.1.3 | SSUD9_0984 | -
MNXR59688_i: 2-Amino-4-hydroxy-6-(erythro-1,2,3-trihydroxypropyl) dihydropteridine triphosphate hydrolase | H(+) + H2O + 7,8-dihydroneopterin 3'-triphosphate(4-) <=> 2,5-Diamino-6-(5'-triphosphoryl-3',4'-trihydroxy-2'-oxopentyl)- amino-4-oxopyrimidine | intracellular | 3.5.4.16 | SSUD9_1310 | -
MNXR59765_i: 2,5-Diaminopyrimidine nucleoside triphosphate mutase | H(+) + triaminopyrimidine triphosphate <=> 2,5-Diamino-6-(5'-triphosphoryl-3',4'-trihydroxy-2'-oxopentyl)- amino-4-oxopyrimidine | intracellular | 3.5.4.16 | SSUD9_1310 | -
MNXR59148_i: GTP 8,9-hydrolase | H(+) + H2O + GTP <=> Formamidopyrimidine nucleoside triphosphate | intracellular | 3.5.4.16 | SSUD9_1310 | -
MNXR59764_i: formamidopyrimidine nucleoside triphosphate amidohydrolase | H2O + Formamidopyrimidine nucleoside triphosphate <=> 2 H(+) + formate + triaminopyrimidine triphosphate | intracellular | 3.5.4.16 | SSUD9_1310 | -

Genes: SSUD9_0984, SSUD9_0059, SSUD9_0145, SSUD9_1309, SSUD9_1307, SSUD9_1308, SSUD9_1310